Glycolysis / Gluconeogenesis in an organism or community that the file does not name
Subsystem of agita_genomic (mishakula-group/Dechloromonas_agitata_GSM), a genome-scale metabolic model of an organism or community that the file does not name. It holds 31 reactions and 24 genes.
The model file names no subsystems; reactions are grouped by the subsystem or pathway that their identifiers have in BiGG, VMH, KEGG or MetaCyc, so a group may be only a fragment of its pathway.

1. GTP:oxaloacetate carboxy-lyase (adding GTP;phosphoenolpyruvate-forming), EC 4.1.1.32
   GTP0 [agitata_c] + Oxaloacetate0 [agitata_c] + 0.01 agitata_PEPCK_re_agitata_c upper bound [fraction_reaction] → CO20 [agitata_c] + GDP0 [agitata_c] + Phosphoenolpyruvate0 [agitata_c]
   Genes: agitata_NZ_KI912532_1_247836_249617

2. ATP:pyruvate 2-O-phosphotransferase, EC 2.7.1.40
   ADP0 [agitata_c] + H+0 [agitata_c] + Phosphoenolpyruvate0 [agitata_c] + 0.01 agitata_PYK_agitata_c lower bound [fraction_reaction] → ATP0 [agitata_c] + Pyruvate0 [agitata_c]
   Genes: agitata_NZ_KI912532_1_320533_321948

3. ATP:pyruvate,water phosphotransferase, EC 2.7.9.2
   ATP0 [agitata_c] + H2O0 [agitata_c] + Pyruvate0 [agitata_c] + 0.01 agitata_PPS_agitata_c upper bound [fraction_reaction] → AMP0 [agitata_c] + 3 H+0 [agitata_c] + Phosphoenolpyruvate0 [agitata_c] + Phosphate0 [agitata_c]
   Genes: agitata_NZ_KI912532_1_2823158_2820798

4. (S)-Lactate:NAD+ oxidoreductase, EC 1.1.1.27
   L-Lactate0 [agitata_c] + NAD0 [agitata_c] + 0.01 agitata_LDH_L_agitata_c upper bound [fraction_reaction] ⇌ H+0 [agitata_c] + NADH0 [agitata_c] + Pyruvate0 [agitata_c] + 0.01 agitata_LDH_L_agitata_c lower bound [fraction_reaction]
   Genes: agitata_NZ_KI912532_1_242285_241002 or agitata_NZ_KI912532_1_2825652_2827037

5. D-glyceraldehyde-3-phosphate:NAD+ oxidoreductase (phosphorylating), EC 1.2.1.12
   Glyceraldehyde3-phosphate0 [agitata_c] + NAD0 [agitata_c] + Phosphate0 [agitata_c] + 0.01 agitata_GAPD_agitata_c upper bound [fraction_reaction] ⇌ 1,3-Bisphospho-D-glycerate0 [agitata_c] + H+0 [agitata_c] + NADH0 [agitata_c] + 0.01 agitata_GAPD_agitata_c lower bound [fraction_reaction]
   Genes: agitata_NZ_KI912532_1_317115_318125 or agitata_NZ_KI912532_1_318216_319217

6. ATP:3-phospho-D-glycerate 1-phosphotransferase, EC 2.7.2.3
   3-Phosphoglycerate0 [agitata_c] + ATP0 [agitata_c] + 0.01 agitata_PGK_agitata_c upper bound [fraction_reaction] ⇌ 1,3-Bisphospho-D-glycerate0 [agitata_c] + ADP0 [agitata_c] + 0.01 agitata_PGK_agitata_c lower bound [fraction_reaction]
   Genes: agitata_NZ_KI912532_1_319259_320434

7. Acetate:CoA ligase (ADP-forming), EC 6.2.1.13
   Acetate0 [agitata_c] + ATP0 [agitata_c] + CoA0 [agitata_c] + 0.01 agitata_rxn00172_agitata_c0_agitata_c upper bound [fraction_reaction] ⇌ Acetyl-CoA0 [agitata_c] + ADP0 [agitata_c] + Phosphate0 [agitata_c] + 0.01 agitata_rxn00172_agitata_c0_agitata_c lower bound [fraction_reaction]
   Genes: agitata_NZ_KI912532_1_278751_281369 or agitata_NZ_KI912532_1_2909158_2911848

8. dihydrolipoylprotein:NAD+ oxidoreductase, EC 1.8.1.4, 1.6.4.3
   Dihydrolipolprotein0 [agitata_c] + NAD0 [agitata_c] + 0.01 agitata_GCCc upper bound [fraction_reaction] ⇌ H+0 [agitata_c] + Lipoylprotein0 [agitata_c] + NADH0 [agitata_c] + 0.01 agitata_GCCc lower bound [fraction_reaction]
   Genes: agitata_NZ_KI912532_1_2245045_2246496 or agitata_NZ_KI912532_1_454622_456052

9. enzyme N6-(dihydrolipoyl)lysine:NAD+ oxidoreductase, EC 1.8.1.4, 1.6.4.3
   Enzyme N6-(dihydrolipoyl)lysine0 [agitata_c] + NAD0 [agitata_c] + 0.01 agitata_rxn15694_agitata_c0_agitata_c upper bound [fraction_reaction] ⇌ Enzyme N6-(lipoyl)lysine0 [agitata_c] + H+0 [agitata_c] + NADH0 [agitata_c] + 0.01 agitata_rxn15694_agitata_c0_agitata_c lower bound [fraction_reaction]
   Genes: agitata_NZ_KI912532_1_2245045_2246496 or agitata_NZ_KI912532_1_454622_456052

10. pyruvate:NAD+ 2-oxidoreductase (CoA-acetylating), EC 1.2.4.1
   CoA0 [agitata_c] + NAD0 [agitata_c] + Pyruvate0 [agitata_c] + 0.01 agitata_PDH_agitata_c upper bound [fraction_reaction] → Acetyl-CoA0 [agitata_c] + CO20 [agitata_c] + NADH0 [agitata_c]
   Genes: agitata_NZ_KI912532_1_1383531_1382638 or agitata_NZ_KI912532_1_2245045_2246496 or agitata_NZ_KI912532_1_453056_454255 or agitata_NZ_KI912532_1_454622_456052

11. 2-phospho-D-glycerate hydro-lyase (phosphoenolpyruvate-forming), EC 4.2.1.11
   2-Phospho-D-glycerate0 [agitata_c] + 0.01 agitata_ENO_agitata_c upper bound [fraction_reaction] ⇌ H2O0 [agitata_c] + Phosphoenolpyruvate0 [agitata_c] + 0.01 agitata_ENO_agitata_c lower bound [fraction_reaction]
   Genes: agitata_NZ_KI912532_1_2787620_2786340

12. D-glyceraldehyde 3-phosphate:NADP+ oxidoreductase, EC 1.2.1.9
   Glyceraldehyde3-phosphate0 [agitata_c] + H2O0 [agitata_c] + NADP0 [agitata_c] + 0.01 agitata_rxn00779_agitata_c0_agitata_c upper bound [fraction_reaction] → 3-Phosphoglycerate0 [agitata_c] + 2 H+0 [agitata_c] + NADPH0 [agitata_c]
   Genes: agitata_NZ_KI912532_1_1338018_1336594

13. 2-Phospho-D-glycerate 2,3-phosphomutase, EC 5.4.2.12
   2-Phospho-D-glycerate0 [agitata_c] + 0.01 agitata_PGM_agitata_c upper bound [fraction_reaction] ⇌ 3-Phosphoglycerate0 [agitata_c] + 0.01 agitata_PGM_agitata_c lower bound [fraction_reaction]
   Genes: agitata_NZ_KI912532_1_602523_600925

14. 2,3-bisphospho-D-glycerate 2-phosphohydrolase, EC 5.4.2.11, 3.1.3.13
   DPG0 [agitata_c] + H2O0 [agitata_c] + 0.01 agitata_rxn01104_agitata_c0_agitata_c upper bound [fraction_reaction] → 3-Phosphoglycerate0 [agitata_c] + 2 H+0 [agitata_c] + Phosphate0 [agitata_c]

15. beta-D-Fructose 1,6-bisphosphate 1-phosphohydrolase, EC 3.1.3.11
   beta-D-Fructose 1,6-bisphosphate0 [agitata_c] + H2O0 [agitata_c] + 0.01 agitata_rxn15494_agitata_c0_agitata_c upper bound [fraction_reaction] → beta-D-Fructose 6-phosphate0 [agitata_c] + Phosphate0 [agitata_c]
   Genes: agitata_NZ_KI912532_1_313208_314212

16. alpha-D-Glucose 6-phosphate ketol-isomerase, EC 5.3.1.9
   alpha-D-Glucose 6-phosphate0 [agitata_c] + 0.01 agitata_rxn15364_agitata_c0_agitata_c upper bound [fraction_reaction] ⇌ beta-D-Fructose 6-phosphate0 [agitata_c] + 0.01 agitata_rxn15364_agitata_c0_agitata_c lower bound [fraction_reaction]
   Genes: agitata_NZ_KI912532_1_1506005_1504437

17. ATP:D-fructose-6-phosphate 1-phosphotransferase, EC 2.7.1.11
   ATP0 [agitata_c] + beta-D-Fructose 6-phosphate0 [agitata_c] + 0.01 agitata_rxn15493_agitata_c0_agitata_c upper bound [fraction_reaction] → ADP0 [agitata_c] + beta-D-Fructose 1,6-bisphosphate0 [agitata_c] + H+0 [agitata_c]

18. beta-D-fructose-1,6-bisphosphate D-glyceraldehyde-3-phosphate-lyase (glycerone-phosphate-forming), EC 4.1.2.13, 4.1.2.7
   beta-D-Fructose 1,6-bisphosphate0 [agitata_c] + 0.01 agitata_rxn15116_agitata_c0_agitata_c upper bound [fraction_reaction] ⇌ Glycerone-phosphate0 [agitata_c] + Glyceraldehyde3-phosphate0 [agitata_c] + 0.01 agitata_rxn15116_agitata_c0_agitata_c lower bound [fraction_reaction]
   Genes: agitata_NZ_KI912532_1_322008_323066

19. D-glyceraldehyde-3-phosphate aldose-ketose-isomerase, EC 5.3.1.1
   Glyceraldehyde3-phosphate0 [agitata_c] + 0.01 agitata_TPI_agitata_c upper bound [fraction_reaction] ⇌ Glycerone-phosphate0 [agitata_c] + 0.01 agitata_TPI_agitata_c lower bound [fraction_reaction]
   Genes: agitata_NZ_KI912532_1_23876_23139

20. D-fructose-1,6-bisphosphate D-glyceraldehyde-3-phosphate-lyase (glycerone-phosphate-forming), EC 4.1.2.13, 4.1.2.7
   D-fructose-1,6-bisphosphate0 [agitata_c] + 0.01 agitata_FBA_agitata_c upper bound [fraction_reaction] ⇌ Glycerone-phosphate0 [agitata_c] + Glyceraldehyde3-phosphate0 [agitata_c] + 0.01 agitata_FBA_agitata_c lower bound [fraction_reaction]
   Genes: agitata_NZ_KI912532_1_322008_323066

21. ATP:D-glucose 6-phosphotransferase, EC 2.7.1.1, 2.7.1.2
   ATP0 [agitata_c] + D-Glucose0 [agitata_c] + 0.01 agitata_HEX1_agitata_c upper bound [fraction_reaction] → ADP0 [agitata_c] + D-glucose-6-phosphate0 [agitata_c] + H+0 [agitata_c]
   Genes: agitata_NZ_KI912532_1_1518176_1517277

22. alpha-D-Glucose 6-phosphate ketol-isomerase, EC 5.3.1.9
   D-glucose-6-phosphate0 [agitata_c] + 0.01 agitata_rxn01977_agitata_c0_agitata_c upper bound [fraction_reaction] ⇌ beta-D-Glucose 6-phosphate0 [agitata_c] + 0.01 agitata_rxn01977_agitata_c0_agitata_c lower bound [fraction_reaction]
   Genes: agitata_NZ_KI912532_1_1506005_1504437

23. beta-D-Glucose 6-phosphate ketol-isomerase, EC 5.3.1.9
   beta-D-Glucose 6-phosphate0 [agitata_c] + 0.01 agitata_rxn02380_agitata_c0_agitata_c upper bound [fraction_reaction] ⇌ D-fructose-6-phosphate0 [agitata_c] + 0.01 agitata_rxn02380_agitata_c0_agitata_c lower bound [fraction_reaction]
   Genes: agitata_NZ_KI912532_1_1506005_1504437

24. ATP:alpha-D-glucose-1-phosphate adenylyltransferase, EC 2.7.7.27
   ATP0 [agitata_c] + Glucose-1-phosphate0 [agitata_c] + 0.01 agitata_GLGC_agitata_c upper bound [fraction_reaction] ⇌ ADPglucose0 [agitata_c] + PPi0 [agitata_c] + 0.01 agitata_GLGC_agitata_c lower bound [fraction_reaction]
   Genes: agitata_NZ_KI912532_1_1513454_1512243

25. ATP:beta-D-glucose 6-phosphotransferase, EC 2.7.1.1, 2.7.1.2
   ATP0 [agitata_c] + beta-D-Glucose0 [agitata_c] + 0.01 agitata_rxn01169_agitata_c0_agitata_c upper bound [fraction_reaction] → ADP0 [agitata_c] + beta-D-Glucose 6-phosphate0 [agitata_c] + H+0 [agitata_c]
   Genes: agitata_NZ_KI912532_1_1518176_1517277

26. ATP:alpha-D-glucose 6-phosphotransferase, EC 2.7.1.1, 2.7.1.2
   alpha-D-Glucose0 [agitata_c] + ATP0 [agitata_c] + 0.01 agitata_rxn15249_agitata_c0_agitata_c upper bound [fraction_reaction] → ADP0 [agitata_c] + alpha-D-Glucose 6-phosphate0 [agitata_c] + H+0 [agitata_c]
   Genes: agitata_NZ_KI912532_1_1518176_1517277

27. ITP:D-glucose 6-phosphotransferase, EC 2.7.1.1, 2.7.1.2
   D-Glucose0 [agitata_c] + ITP0 [agitata_c] + 0.01 agitata_r0354_agitata_c upper bound [fraction_reaction] → D-glucose-6-phosphate0 [agitata_c] + H+0 [agitata_c] + IDP0 [agitata_c]
   Genes: agitata_NZ_KI912532_1_1518176_1517277

28. ITP:oxaloacetate carboxy-lyase (adding ITP; phosphoenolpyruvate-forming), EC 4.1.1.32
   ITP0 [agitata_c] + Oxaloacetate0 [agitata_c] + 0.01 agitata_rxn00519_agitata_c0_agitata_c upper bound [fraction_reaction] → CO20 [agitata_c] + IDP0 [agitata_c] + Phosphoenolpyruvate0 [agitata_c]
   Genes: agitata_NZ_KI912532_1_247836_249617

29. Ethanol:NADP+ oxidoreductase, EC 1.1.1.2
   Ethanol0 + NADP0 → Acetaldehyde0 + H+0 + NADPH0  (agitata_c)
   Genes: agitata_NZ_KI912532_1_2258826_2259962 Closed in the default model.

30. dATP:D-glucose 6-phosphotransferase, EC 2.7.1.1, 2.7.1.2
   dATP0 [agitata_c] + D-Glucose0 [agitata_c] + 0.01 agitata_r0355_agitata_c upper bound [fraction_reaction] → dADP0 [agitata_c] + D-glucose-6-phosphate0 [agitata_c] + H+0 [agitata_c]
   Genes: agitata_NZ_KI912532_1_1518176_1517277

31. R03270, EC 1.2.4.1
   2-Hydroxyethyl-ThPP0 [agitata_c] + Lipoamide0 [agitata_c] + 0.01 agitata_rxn02342_agitata_c0_agitata_c upper bound [fraction_reaction] ⇌ S-Acetyldihydrolipoamide0 [agitata_c] + TPP0 [agitata_c] + 0.01 agitata_rxn02342_agitata_c0_agitata_c lower bound [fraction_reaction]
   Genes: agitata_NZ_KI912532_1_1383531_1382638